Cardiolipin Biosynthesis CL(16:1(9Z)/20:4(5Z,8Z,11Z,14Z)/22:6(4Z,7Z,10Z,13Z,16Z,19Z)/18:4(6Z,9Z,12Z,15Z)) (SMP0211144)

Organism: Homo sapiens
Category: Metabolic

Description
Cardiolipin (CL) is an important component of the inner mitochondrial membrane where it constitutes about 20% of the total lipid composition. It is essential for the optimal function of numerous enzymes that are involved in mitochondrial energy metabolism (Wikipedia). Cardiolipin biosynthesis occurs mainly in the mitochondria, but there also exists an alternative synthesis route for CDP-diacylglycerol that takes place in the endoplasmic reticulum. This second route may supplement this pathway. All membrane-localized enzymes are coloured dark green in the image. First, dihydroxyacetone phosphate (or glycerone phosphate) from glycolysis is used by the cytosolic enzyme glycerol-3-phosphate dehydrogenase [NAD(+)] to synthesize sn-glycerol 3-phosphate. Second, the mitochondrial outer membrane enzyme glycerol-3-phosphate acyltransferase esterifies an acyl-group to the sn-1 position of sn-glycerol 3-phosphate to form 1-acyl-sn-glycerol 3-phosphate (lysophosphatidic acid or LPA). Third, the enzyme 1-acyl-sn-glycerol-3-phosphate acyltransferase converts LPA into phosphatidic acid (PA or 1,2-diacyl-sn-glycerol 3-phosphate) by esterifying an acyl-group to the sn-2 position of the glycerol backbone. PA is then transferred to the inner mitochondrial membrane to continue cardiolipin synthesis. Fourth, magnesium-dependent phosphatidate cytidylyltransferase catalyzes the conversion of PA into CDP-diacylglycerol. Fifth, CDP-diacylglycerol--glycerol-3-phosphate 3-phosphatidyltransferase synthesizes phosphatidylglycerophosphate (PGP). Sixth, phosphatidylglycerophosphatase and protein-tyrosine phosphatase dephosphorylates PGP to form phosphatidylglycerol (PG). Last, cardiolipin synthase catalyzes the synthesis of cardiolipin by transferring a phosphatidyl group from a second CDP-diacylglycerol to PG. It requires a divalent metal cation cofactor.

Proteins
Glycerol-3-phosphate dehydrogenase [NAD(+)], cytoplasmic (GPD1, P21695); 1-Acyl-sn-glycerol-3-phosphate acyltransferase epsilon (AGPAT5, Q9NUQ2); Phosphatidate cytidylyltransferase 2 (CDS2, O95674); CDP-diacylglycerol--glycerol-3-phosphate 3-phosphatidyltransferase, mitochondrial (PGS1, Q32NB8); Phosphatidylglycerophosphatase and protein-tyrosine phosphatase 1 (PTPMT1, Q8WUK0); Cardiolipin synthase (CRLS1, Q9UJA2); Glycerol-3-phosphate acyltransferase

Genes in the diagram
GPAM

Metabolites
Arachidonyl-CoA; CDP-DG(16:1(9Z)/20:4(5Z,8Z,11Z,14Z)); Coenzyme A; Cytidine monophosphate; Cytidine triphosphate; Dihydroxyacetone phosphate; Glycerol 3-phosphate; Hydrogen Ion; LysoPA(16:1(9Z)/0:0); NAD; NADH; PA(16:1(9Z)/20:4(5Z,8Z,11Z,14Z)); PG(16:0/16:0); PGP(16:1(9Z)/20:4(5Z,8Z,11Z,14Z)); Phosphate; Pyrophosphate; Water

Reactions among these elements
1. Dihydroxyacetone phosphate + NADH => Glycerol 3-phosphate + NAD; enzyme: Glycerol-3-phosphate dehydrogenase [NAD(+)], cytoplasmic (GPD1)
2. LysoPA(16:1(9Z)/0:0) + Arachidonyl-CoA => PA(16:1(9Z)/20:4(5Z,8Z,11Z,14Z)) + Coenzyme A; enzyme: 1-Acyl-sn-glycerol-3-phosphate acyltransferase epsilon (AGPAT5)
3. Cytidine triphosphate + PA(16:1(9Z)/20:4(5Z,8Z,11Z,14Z)) => Pyrophosphate + CDP-DG(16:1(9Z)/20:4(5Z,8Z,11Z,14Z)); enzyme: Phosphatidate cytidylyltransferase 2 (CDS2)
4. CDP-DG(16:1(9Z)/20:4(5Z,8Z,11Z,14Z)) + Glycerol 3-phosphate => PGP(16:1(9Z)/20:4(5Z,8Z,11Z,14Z)) + Cytidine monophosphate; enzyme: CDP-diacylglycerol--glycerol-3-phosphate 3-phosphatidyltransferase, mitochondrial (PGS1)

References
PMID 16678169, PMID 21173190, PMID 22409430, PMID 16460752, PMID 24549054, PMID 7772607, PMID 14702039, PMID 17974005